One subsystem of Path2Models BMID000000141833, a genome-scale metabolic model of Porphyromonas gingivalis (strain ATCC 33277 / DSM 20709 / JCM 12257): 18 reactions and 13 genes.
The model assigns no subsystems; reactions are grouped by the KEGG pathway of their KEGG reaction, so a group may be only a fragment of its pathway. Arrows are two-way because the pipeline did not curate directions.

- H(+) + 3-phospho-D-glycerate + ADP ⇌ D-glycerate + ATP in the intracellular. ATP:(R)-glycerate 3-phosphotransferase (EC 2.7.1.31), encoded by PGN_RS08505 [PGN_1792] or MetaCyc_GC9J_1846_MONOMER. KEGG R01514.
- H(+) + NADH(2-) + 3-hydroxypyruvate ⇌ D-glycerate + NAD(+) in the intracellular. D-Glycerate:NAD+ 2-oxidoreductase (EC 1.1.1.26, 1.1.1.29, 1.1.1.79, 1.1.1.81), encoded by PGN_RS04475 [PGN_0936] or MetaCyc_GC9J_965_MONOMER. KEGG R01388.
- H(+) + 3-hydroxypyruvate + NADPH ⇌ D-glycerate + NADP(+) in the intracellular. D-Glycerate:NADP+ 2-oxidoreductase (EC 1.1.1.79, 1.1.1.81, 1.1.1.92), encoded by PGN_RS04475 [PGN_0936]. KEGG R01392.
- H(+) + NADPH + glyoxylate ⇌ glycolate + NADP(+) in the intracellular. glycolate:NADP+ oxidoreductase (EC 1.1.1.26, 1.1.1.79), encoded by PGN_RS04475 [PGN_0936]. KEGG R00465.
- H(+) + NADH(2-) + glyoxylate ⇌ glycolate + NAD(+) in the intracellular. Glycolate:NAD+ oxidoreductase (EC 1.1.1.26, 1.1.1.29, 1.1.1.79), encoded by PGN_RS04475 [PGN_0936]. KEGG R00717.
- hydrogen peroxide + glyoxylate ⇌ glycolate + dioxygen in the intracellular. Glycolate:oxygen 2-oxidoreductase (EC 1.1.3.-, 1.1.3.15), encoded by PGN_RS04475 [PGN_0936]. KEGG R00475.
- AH2 + glyoxylate ⇌ glycolate + an oxidized electron acceptor in the intracellular. glycolate:acceptor 2-oxidoreductase (EC 1.1.99.14), encoded by PGN_RS04475 [PGN_0936]. KEGG R00476.
- H(+) + NADH(2-) + oxaloacetate ⇌ NAD(+) + (S)-malate in the intracellular. (S)-malate:NAD+ oxidoreductase (EC 1.1.1.299, 1.1.1.37, 1.1.1.38), encoded by PGN_RS08915 [PGN_1880]. KEGG R00342.
- CoA + ATP + (S)-malate ⇌ (S)-malyl-CoA + ADP + phosphate in the intracellular. (S)-Malate:CoA ligase (ADP-forming) (EC 6.2.1.9), no gene assigned. KEGG R01256.
- acetyl-CoA(4-) + glyoxylate ⇌ (S)-malyl-CoA in the intracellular. (3S)-3-carboxy-3-hydroxypropanoyl-CoA glyoxylate-lyase (acetyl-CoA-forming) (EC 4.1.3.24), no gene assigned. KEGG R00473.
- glycine + (6S)-5,6,7,8-tetrahydrofolate + NAD(+) ⇌ NADH(2-) + CO(2) + NH4(+) + (6R)-5,10-methylenetetrahydrofolate in the intracellular. glycine synthase (EC 1.4.4.2, 1.8.1.4, 2.1.2.10), encoded by gcvH [PGN_1000] or gcvT [PGN_0550] or MetaCyc_GC9J_571_MONOMER. KEGG R01221.
- (6R)-5,10-methylenetetrahydrofolate + H2O + glycine ⇌ L-serine + (6S)-5,6,7,8-tetrahydrofolate in the intracellular. 5,10-Methylenetetrahydrofolate:glycine hydroxymethyltransferase (EC 2.1.2.1), encoded by glyA [PGN_0038] or gcvT [PGN_0550] or MetaCyc_GC9J_41_MONOMER. KEGG R00945.
- L-serine + glyoxylate ⇌ glycine + 3-hydroxypyruvate in the intracellular. L-Serine:glyoxylate aminotransferase (EC 2.6.1.45), encoded by glyA [PGN_0038]. KEGG R00588.
- H2O + 10-formyltetrahydrofolate(2-) ⇌ H(+) + formate + (6S)-5,6,7,8-tetrahydrofolate in the intracellular. 10-Formyltetrahydrofolate amidohydrolase (EC 3.5.1.10), no gene assigned. KEGG R00944.
- succinyl-CoA(5-) ⇌ (R)-methylmalonyl-CoA(5-) in the intracellular. (R)-Methylmalonyl-CoA CoA-carbonylmutase (EC 5.4.99.2), encoded by scpA [PGN_0456] or mutA [PGN_0457]. KEGG R00833.
- H2O + crotonoyl-CoA(4-) ⇌ (R)-3-hydroxybutanoyl-CoA(4-) in the intracellular. (3R)-3-Hydroxybutanoyl-CoA hydro-lyase (EC 1.1.1.36, 4.2.1.55), encoded by PGN_RS05640 [PGN_1175]. KEGG R03027.
- H2O + cis-aconitate(3-) ⇌ citrate in the intracellular. citrate hydro-lyase (cis-aconitate-forming) (EC 4.2.1.3, 4.2.1.4), no gene assigned. KEGG R01325.
- H2O + acetyl-CoA(4-) + oxaloacetate ⇌ H(+) + CoA + citrate in the intracellular. acetyl-CoA:oxaloacetate C-acetyltransferase (thioester-hydrolysing) (EC 2.3.3.1, 2.3.3.3, 4.1.3.7), no gene assigned. KEGG R00351.

Subsystem: Glyoxylate and dicarboxylate metabolism